One subsystem of Nostoc_sp__PCC_7107_net_KBase_model (jackmeersman/ComputationalBiologyResearch), a genome-scale metabolic model of Nostoc sp. PCC 7107: 15 reactions and 20 genes.
The model file names no subsystems; reactions are grouped by the subsystem or pathway that their identifiers have in BiGG, VMH, KEGG or MetaCyc, so a group may be only a fragment of its pathway.

reaction | equation | compartment | EC | gene rule | PMID
5-Amino-2-oxopentanoate:2-oxoglutarate aminotransferase | 2-Oxoglutarate + L-histidinol-phosphate <=> L-Glutamate + imidazole acetol-phosphate | cytosol_0 | 2.6.1.9 | kb|g.26316.CDS.2169 or kb|g.26316.CDS.4674 | -
N-Formimino-L-glutamate formiminohydrolase | L-Glutamate + Formamide => H2O + N-Formimino-L-glutamate | cytosol_0 | 3.5.3.8 | kb|g.26316.CDS.5565 | -
5-Formiminotetrahydrofolate:L-glutamate N-formiminotransferase | L-Glutamate + 5-Formiminotetrahydrofolate <=> Tetrahydrofolate + N-Formimino-L-glutamate | cytosol_0 | 2.1.2.5 | kb|g.26316.CDS.902 | -
1 5 phospho D ribosyl ATP diphosphate phospho alpha D ribosyl transferase | ATP + PRPP => PPi + H+ + Phosphoribosyl-ATP | cytosol_0 | 2.4.2.17 | ((kb|g.26316.CDS.3923)) or ((kb|g.26316.CDS.1629)) | -
Phosphoribosyl-ATP pyrophosphohydrolase | H2O + Phosphoribosyl-ATP => PPi + 2 H+ + Phosphoribosyl-AMP | cytosol_0 | 3.6.1.31 | (kb|g.26316.CDS.5401) and (kb|g.26316.CDS.5401) | -
1-(5-phospho-D-ribosyl)-AMP 1,6-hydrolase | H2O + Phosphoribosyl-AMP <=> phosphoribosylformiminoaicar-phosphate | cytosol_0 | 3.5.4.19 | (kb|g.26316.CDS.5401) and (kb|g.26316.CDS.5401) | -
N 5 Phospho D ribosylformimino 5 amino 1 5 phospho D ribosyl 4 imidazolecarboxamide ketol isomerase | H+ + phosphoribosylformiminoaicar-phosphate <=> phosphoribulosylformimino-AICAR-phosphate | cytosol_0 | 5.3.1.16 | kb|g.26316.CDS.3789 | -
Imidazole-glycerol-3-phosphate synthase | L-Glutamine + phosphoribulosylformimino-AICAR-phosphate => L-Glutamate + 2 H+ + D-erythro-imidazol-glycerol-phosphate + AICAR | cytosol_0 | 2.4.2.-, 4.1.3.-, 4.3.2.10 | (kb|g.26316.CDS.2648) and (kb|g.26316.CDS.2731) | -
D-erythro-1-(Imidazol-4-yl)glycerol 3-phosphate hydro-lyase | D-erythro-imidazol-glycerol-phosphate => H2O + imidazole acetol-phosphate | cytosol_0 | 4.2.1.19 | kb|g.26316.CDS.2656 | -
L-Histidinol-phosphate phosphohydrolase | H2O + L-histidinol-phosphate => Phosphate + L-Histidinol | cytosol_0 | 3.1.3.15 | kb|g.26316.CDS.460 | -
L-Histidinol:NAD+ oxidoreductase | NAD + L-Histidinol <=> NADH + H+ + L-Histidinal | cytosol_0 | 1.1.1.23 | ((kb|g.26316.CDS.4138 or kb|g.26316.CDS.1252)) or ((kb|g.26316.CDS.1252 or kb|g.26316.CDS.4138)) | -
L-Histidinal:NAD+ oxidoreductase | H2O + NAD + L-Histidinal => NADH + 2 H+ + L-Histidine | cytosol_0 | 1.1.1.23 | ((kb|g.26316.CDS.4138 or kb|g.26316.CDS.1252)) or ((kb|g.26316.CDS.1252 or kb|g.26316.CDS.4138)) | -
L histidine carboxy lyase histamine forming | H+ + L-Histidine <=> CO2 + Histamine | cytosol_0 | 4.1.1.22, 4.1.1.28 | ((kb|g.26316.CDS.1616)) or ((kb|g.26316.CDS.5351 or kb|g.26316.CDS.4944)) | -
N-Formyl-L-aspartate amidohydrolase | H2O + N-Formyl-L-aspartate <=> L-Aspartate + Formate | cytosol_0 | 3.5.1.15, 3.5.1.8 | kb|g.26316.CDS.4 | -
Imidazole acetaldehyde:NAD+ oxidoreductase | H2O + NAD + Imidazole acetaldehyde => NADH + 2 H+ + 4-Imidazoleacetate | cytosol_0 | 1.2.1.3 | kb|g.26316.CDS.5372 or kb|g.26316.CDS.3479 | -

Genes: kb|g.26316.CDS.2169, kb|g.26316.CDS.4674, kb|g.26316.CDS.3923, kb|g.26316.CDS.1629, kb|g.26316.CDS.460, kb|g.26316.CDS.4138, kb|g.26316.CDS.1252, kb|g.26316.CDS.5401, kb|g.26316.CDS.3789, kb|g.26316.CDS.4, kb|g.26316.CDS.2648, kb|g.26316.CDS.2731, kb|g.26316.CDS.5372, kb|g.26316.CDS.3479, kb|g.26316.CDS.5565, kb|g.26316.CDS.1616, kb|g.26316.CDS.5351, kb|g.26316.CDS.4944, kb|g.26316.CDS.2656, kb|g.26316.CDS.902

Subsystem: Histidine metabolism